Valine, leucine and isoleucine degradation in Helicobacter pylori Shi112
Subsystem of Path2Models BMID000000142699, a genome-scale metabolic model of Helicobacter pylori Shi112. It holds 9 reactions and 12 genes.
The model assigns no subsystems; reactions are grouped by the KEGG pathway of their KEGG reaction, so a group may be only a fragment of its pathway. Arrows are two-way because the pipeline did not curate directions.

reaction | equation | compartment | EC | gene rule | PMID
succinyl-CoA:acetoacetate CoA-transferase | acetoacetate + succinyl-CoA(5-) <-> acetoacetyl-CoA(4-) + succinate(2-) | intracellular | 2.8.3.5 | HPSH112_03560 or HPSH112_03565 | -
Acetyl-CoA:acetyl-CoA C-acetyltransferase | CoA + acetoacetyl-CoA(4-) <-> 2 acetyl-CoA(4-) | intracellular | 2.3.1.16, 2.3.1.9 | HPSH112_03570 | -
L-Isoleucine:oxygen oxidoreductase (deaminating) | H2O + L-isoleucine zwitterion + dioxygen <-> NH4(+) + hydrogen peroxide + (S)-3-methyl-2-oxovalerate | intracellular | 1.4.3.2 | HPSH112_07435 | -
L-Isoleucine:2-oxoglutarate aminotransferase | 2-oxoglutarate + L-isoleucine zwitterion <-> (S)-3-methyl-2-oxovalerate + L-glutamate | intracellular | 2.6.1.42, 2.6.1.67 | HPSH112_07435 | -
L-Valine:2-oxoglutarate aminotransferase | 3-methyl-2-oxobutanoate + L-glutamate <-> L-valine zwitterion + 2-oxoglutarate | intracellular | 2.6.1.42, 2.6.1.6 | HPSH112_07435 | -
L-Leucine:2-oxoglutarate aminotransferase | 4-methyl-2-oxopentanoate + L-glutamate <-> L-leucine zwitterion + 2-oxoglutarate | intracellular | 2.6.1.42, 2.6.1.6, 2.6.1.67 | HPSH112_07435 | -
L-leucine:NAD+ oxidoreductase (deaminating) | H(+) + NADH(2-) + NH4(+) + 4-methyl-2-oxopentanoate <-> L-leucine zwitterion + H2O + NAD(+) | intracellular | 1.4.1.9 | HPSH112_07435 | -
L-Valine:NAD+ oxidoreductase(deaminating) | H(+) + NADH(2-) + NH4(+) + 3-methyl-2-oxobutanoate <-> L-valine zwitterion + H2O + NAD(+) | intracellular | 1.4.1.23, 1.4.1.9 | HPSH112_07435 | -
enzyme N6-(dihydrolipoyl)lysine:NAD+ oxidoreductase | H(+) + NADH(2-) + Enzyme N6-(lipoyl)lysine <-> dihydrolipoylprotein + NAD(+) | intracellular | 1.8.1.4 | HPSH112_04065 or HPSH112_04070 or HPSH112_04075 or HPSH112_04080 or HPSH112_05485 or HPSH112_05490 or HPSH112_05495 or HPSH112_05500 | -

Genes: HPSH112_03570, HPSH112_03560, HPSH112_03565, HPSH112_07435, HPSH112_04065, HPSH112_04070, HPSH112_04075, HPSH112_04080, HPSH112_05485, HPSH112_05490, HPSH112_05495, HPSH112_05500